One subsystem of AGORA2 Campylobacter coli LMG 23342, a genome-scale metabolic model of Campylobacter coli LMG 23342, version 2.01: 15 reactions and 20 genes.

- N2-Acetyl-L-aminoadipyl-delta-phosphate + NADPH → N2-Acetyl-L-aminoadipate semialdehyde + NADP+ + phosphate in the cytosol. Lysine biosynthesis AAA pathway 2/AcetylCoA to Lysine, encoded by WP_002804984.1 or CCO78_RS05445. MetaNetX MNXR22677.
- H2O + Lysopine + NADP+ ⇌ H+ + L-lysine + NADPH + Pyruvate in the cytosol. N2-(D-1-carboxylethyl)-L-lysine:NADP+ oxidoreductase (L-lysine-forming), encoded by WP_002780246.1 or CCO78_RS05745.
- H+ + L-lysine → 1,5-Diaminopentane + CO2 in the cytosol. lysine decarboxylase (EC 4.1.1.18), encoded by speA or CCO78_RS02085. MetaNetX MNXR3346.
- H2O + NAD+ + L-saccharopinate(1-) ⇌ 2-Oxoglutarate + H+ + L-lysine + NADH in the cytosol. N6-(L-1,3-Dicarboxypropyl)-L-lysine:NAD+ oxidoreductase (EC 1.5.1.7), encoded by WP_002832267.1. MetaNetX MNXR4761.
- 2-Oxoglutarate + N6-Acetyl-LL-2,6-diaminoheptanedioate ⇌ N Acetyl L 2 amino 6 oxopimelate + L-glutamate in the cytosol. Acetyl-L,L-diaminopimelate aminotransferase (EC 2.6.1.-), encoded by 887305.3.13.peg. MetaNetX MNXR36038.
- H2O + NAD+ + L-saccharopinate(1-) ⇌ L-allysine + L-glutamate + H+ + NADH in the cytosol. N6-(L-1,3-Dicarboxypropyl)-L-lysine:NAD+ oxidoreductase, encoded by WP_002831463.1. MetaNetX MNXR70279.
- 2-Oxoglutarate + N-Succinyl-LL-2,6-diaminoheptanedioate ⇌ L-glutamate + N-Succinyl-2-L-amino-6-oxoheptanedioate in the cytosol. succinyldiaminopimelate transaminase (EC 2.6.1.17), encoded by 887305.3.495_8.peg. MetaNetX MNXR32377.
- L-Aspartate 4-semialdehyde + Pyruvate ⇌ 4-hydroxy-tetrahydrodipicolinate + H2O + H+ in the cytosol. 4-hydroxy-tetrahydrodipicolinate synthase, encoded by 887305.3.1379.peg.
- 4-hydroxy-tetrahydrodipicolinate + H+ + NADH ⇌ H2O + NAD+ + 2,3,4,5-Tetrahydrodipicolinate in the cytosol. 4-hydroxy-tetrahydrodipicolinate reductase, encoded by 887305.3.480.peg.
- H2O + Succinyl-CoA + 2,3,4,5-Tetrahydrodipicolinate → CoA + N-Succinyl-2-L-amino-6-oxoheptanedioate in the cytosol. tetrahydrodipicolinate succinylase (EC 2.3.1.117), encoded by 887305.3.1020.peg. MetaNetX MNXR5036.
- H2O + N6-Acetyl-LL-2,6-diaminoheptanedioate ⇌ LL-2,6-Diaminoheptanedioate + Acetate in the cytosol. N-acetyl-L,L-diaminopimelate deacetylase (EC 3.5.1.47), encoded by 887305.3.1141_17.peg. MetaNetX MNXR6536.
- LL-2,6-Diaminoheptanedioate ⇌ meso-2,6-Diaminoheptanedioate in the cytosol. diaminopimelate epimerase (EC 5.1.1.7), encoded by dapF or CCO78_RS02785. MetaNetX MNXR1432.
- meso-2,6-Diaminoheptanedioate + H+ → CO2 + L-lysine in the cytosol. diaminopimelate decarboxylase (EC 4.1.1.20), encoded by CCO78_RS04605 or WP_002822615.1. MetaNetX MNXR1430.
- H2O + N-Succinyl-LL-2,6-diaminoheptanedioate → LL-2,6-Diaminoheptanedioate + Succinate in the cytosol. succinyl-diaminopimelate desuccinylase (EC 3.5.1.18), encoded by 887305.3.566.peg. MetaNetX MNXR4792.
- 2-oxoadipate(2-) + NAD+ + Ammonium ⇌ 2-aminomuconate(2-) + H2O + H+ + NADH in the cytosol. rxn01421, encoded by WP_002831659.1.

Subsystem: Lysine metabolism